I48 (AGStecher/OMM12-Resource): palmitate biosynthesis I (type I fatty acid synthase)
Organism: Bacteroides caecimuris
40 reactions and 8 genes.

- H+ + NADH + But-2-enoyl-[acyl-carrier protein] -> NAD + Butyryl-ACP in the cytosol. Butyryl-[acyl-carrier protein]:malonyl-CoA C-acyltransferase(decarboxylating, oxoacyl- and enoyl-reducing) (EC 2.3.1.86), encoded by QQR16101_1.
- H+ + Butyryl-ACP + Malonyl-acyl-carrierprotein- -> CO2 + 3-Oxohexanoyl-[acp] + ACP in the cytosol. butyryl-[acyl-carrier protein]:malonyl-[acyl-carrier-protein] C-acyltransferase (decarboxylating) (EC 2.3.1.179, 2.3.1.41), encoded by QQR15662_1 or QQR16101_1 or QQR18813_1.
- NADP + D-3-Hydroxyhexanoyl-[acp] <-> H+ + NADPH + 3-Oxohexanoyl-[acp] in the cytosol. (3R)-3-Hydroxyhexanoyl-[acyl-carrier-protein]:NADP+ oxidoreductase (EC 2.3.1.86), encoded by QQR16101_1 or QQR18857_1.
- Acetyl-CoA + ACP <-> CoA + Acetyl-ACP in the cytosol. acetyl-CoA:[acyl-carrier-protein] S-acetyltransferase (EC 2.3.1.180), encoded by QQR16101_1 or QQR18813_1.
- H+ + Malonyl-acyl-carrierprotein- + Acetyl-ACP -> CO2 + Acetoacetyl-ACP + ACP in the cytosol. Acyl-[acyl-carrier-protein]:malonyl-[acyl-carrier-protein] C-acyltransferase (decarboxylating) (EC 2.3.1.179, 2.3.1.41), encoded by QQR15662_1 or QQR16101_1 or QQR18813_1.
- NADP + (R)-3-Hydroxybutanoyl-[acyl-carrier protein] <-> H+ + NADPH + Acetoacetyl-ACP in the cytosol. (3R)-3-Hydroxybutanoyl-[acyl-carrier protein]:NADP+ oxidoreductase (EC 2.3.1.86), encoded by QQR16101_1 or QQR18857_1.
- Malonyl-CoA + ACP -> CoA + Malonyl-acyl-carrierprotein- in the cytosol. Malonyl-CoA:[acyl-carrier-protein] S-malonyltransferase (EC 2.3.1.39), encoded by QQR16101_1 or QQR17467_1.
- H+ + Octanoyl-ACP + Malonyl-acyl-carrierprotein- -> CO2 + 3-oxodecanoyl-acp + ACP in the cytosol. Octanoyl-[acyl-carrier protein]:malonyl-[acyl-carrier-protein] C-acyltransferase (decarboxylating) (EC 2.3.1.179, 2.3.1.41), encoded by QQR15662_1 or QQR16101_1 or QQR18813_1.
- H+ + NADPH + 3-oxodecanoyl-acp -> NADP + (R)-3-Hydroxydecanoyl-[acyl-carrier protein] in the cytosol. (3R)-3-Hydroxydecanoyl-[acyl-carrier-protein]:NADP+ oxidoreductase (EC 2.3.1.86), encoded by QQR16101_1 or QQR18857_1.
- (R)-3-Hydroxydecanoyl-[acyl-carrier protein] <-> H2O + (2E)-Decenoyl-[acp] in the cytosol. (3R)-3-Hydroxybutanoyl-[acyl-carrier-protein] hydro-lyase (EC 4.2.1.59, 4.2.1.58, 4.2.1.60, 4.2.1.61), encoded by QQR16101_1 or QQR18571_1.
- H+ + NADH + (2E)-Decenoyl-[acp] -> NAD + Decanoyl-ACP in the cytosol. Decanoyl-[acyl-carrier protein]:malonyl-CoA C-acyltransferase(decarboxylating, oxoacyl- and enoyl-reducing) (EC 2.3.1.86), encoded by QQR16101_1.
- H+ + Decanoyl-ACP + Malonyl-acyl-carrierprotein- -> CO2 + 3-oxododecanoyl-acp + ACP in the cytosol. Decanoyl-[acyl-carrier protein]:malonyl-[acyl-carrier-protein] C-acyltransferase (decarboxylating) (EC 2.3.1.179, 2.3.1.41), encoded by QQR15662_1 or QQR16101_1 or QQR18813_1.
- NADP + D-3-Hydroxydodecanoyl-[acp] <-> H+ + NADPH + 3-oxododecanoyl-acp in the cytosol. (3R)-3-Hydroxydodecanoyl-[acyl-carrier-protein]:NADP+ oxidoreductase (EC 2.3.1.86), encoded by QQR16101_1 or QQR18857_1.
- H2O + Decanoyl-ACP -> H+ + ACP + Decanoate in the cytosol. fatty-acyl-ACP hydrolase (EC 3.1.2.14), no gene assigned.
- H+ + NADPH + (2E)-Decenoyl-[acp] -> NADP + Decanoyl-ACP in the cytosol. Decanoyl-[acyl-carrier protein]:malonyl-CoA C-acyltransferase(decarboxylating, oxoacyl- and enoyl-reducing and thioester-hydrolysing) (EC 2.3.1.86, 2.3.1.85), encoded by QQR16101_1.
- H+ + Myristoyl-ACP + Malonyl-acyl-carrierprotein- -> CO2 + 3-oxohexadecanoyl-acp + ACP in the cytosol. Tetradecanoyl-[acyl-carrier protein]:malonyl-[acyl-carrier-protein] C-acyltransferase (decarboxylating) (EC 2.3.1.179, 2.3.1.41), encoded by QQR15662_1 or QQR16101_1 or QQR18813_1.
- NADP + R-3-hydroxypalmitoyl-acyl-carrierprotein- <-> H+ + NADPH + 3-oxohexadecanoyl-acp in the cytosol. (3R)-3-Hydroxypalmitoyl-[acyl-carrier-protein]:NADP+ oxidoreductase (EC 2.3.1.86), encoded by QQR16101_1 or QQR18857_1.
- H+ + Dodecanoyl-ACP + Malonyl-acyl-carrierprotein- -> CO2 + 3-oxotetradecanoyl-acp + ACP in the cytosol. dodecanoyl-[acyl-carrier-protein]:malonyl-[acyl-carrier-protein] C-acyltransferase (decarboxylating) (EC 2.3.1.179, 2.3.1.41), encoded by QQR15662_1 or QQR16101_1 or QQR18813_1.
- NADP + HMA <-> H+ + NADPH + 3-oxotetradecanoyl-acp in the cytosol. (3R)-3-Hydroxytetradecanoyl-[acyl-carrier-protein]:NADP+ oxidoreductase (EC 2.3.1.86), encoded by QQR16101_1 or QQR18857_1.
- H+ + Hexanoyl-ACP + Malonyl-acyl-carrierprotein- -> CO2 + 3-oxooctanoyl-acp + ACP in the cytosol. hexanoyl-[acyl-carrier protein]:malonyl-[acyl-carrier-protein] C-acyltransferase (decarboxylating) (EC 2.3.1.179, 2.3.1.41), encoded by QQR15662_1 or QQR16101_1 or QQR18813_1.
- NADP + (R)-3-Hydroxyoctanoyl-[acyl-carrier protein] <-> H+ + NADPH + 3-oxooctanoyl-acp in the cytosol. (3R)-3-Hydroxyoctanoyl-[acyl-carrier-protein]:NADP+ oxidoreductase (EC 2.3.1.86), encoded by QQR16101_1 or QQR18857_1.
- H+ + NADH + (2E)-Dodecenoyl-[acp] -> NAD + Dodecanoyl-ACP in the cytosol. Dodecanoyl-[acyl-carrier protein]:malonyl-CoA C-acyltransferase(decarboxylating, oxoacyl- and enoyl-reducing) (EC 2.3.1.86), encoded by QQR16101_1.
- H2O + Dodecanoyl-ACP -> H+ + ACP + ddca in the cytosol. Dodecanoyl-[acyl-carrier-protein] hydrolase (EC 3.1.2.21), encoded by QQR17729_1.
- D-3-Hydroxyhexanoyl-[acp] <-> H2O + (2E)-Hexenoyl-[acp] in the cytosol. (3R)-3-Hydroxybutanoyl-[acyl-carrier-protein] hydro-lyase (EC 4.2.1.59, 4.2.1.58, 4.2.1.60, 4.2.1.61), encoded by QQR16101_1 or QQR18571_1.
- H+ + NADH + (2E)-Hexenoyl-[acp] -> NAD + Hexanoyl-ACP in the cytosol. Hexanoyl-[acyl-carrier protein]:malonyl-CoA C-acyltransferase(decarboxylating, oxoacyl- and enoyl-reducing) (EC 2.3.1.86), encoded by QQR16101_1.
- H+ + NADPH + (2E)-Hexenoyl-[acp] -> NADP + Hexanoyl-ACP in the cytosol. Hexanoyl-[acyl-carrier protein]:oxoacyl- and enoyl-reducing and thioester-hydrolysing) (EC 1.3.1.10, 1.3.1.104, 1.3.1.39), encoded by QQR16101_1 or QQR16975_1.
- R-3-hydroxypalmitoyl-acyl-carrierprotein- <-> H2O + (2E)-Hexadecenoyl-[acp] in the cytosol. (3R)-3-Hydroxypalmitoyl-[acyl-carrier-protein] hydro-lyase (EC 4.2.1.59, 4.2.1.58, 4.2.1.60, 4.2.1.61), encoded by QQR16101_1 or QQR18571_1.
- H+ + NADH + (2E)-Hexadecenoyl-[acp] -> NAD + hexadecanoyl-acp in the cytosol. Hexadecanoyl-[acyl-carrier protein]:malonyl-CoA C-acyltransferase(decarboxylating, oxoacyl- and enoyl-reducing) (EC 2.3.1.86), encoded by QQR16101_1.
- H+ + NADPH + (2E)-Hexadecenoyl-[acp] -> NADP + hexadecanoyl-acp in the cytosol. Hexadecanoyl-[acyl-carrier protein:malonyl-CoA C-acyltransferase(decarboxylating, oxoacyl- and enoyl-reducing and thioester-hydrolysing) (EC 2.3.1.86, 2.3.1.85), encoded by QQR16101_1.
- (R)-3-Hydroxyoctanoyl-[acyl-carrier protein] -> H2O + (2E)-Octenoyl-[acp] in the cytosol. (3R)-3-Hydroxybutanoyl-[acyl-carrier-protein] hydro-lyase (EC 4.2.1.59, 4.2.1.58, 4.2.1.60, 4.2.1.61), encoded by QQR16101_1 or QQR18571_1.
- H+ + NADH + (2E)-Octenoyl-[acp] -> NAD + Octanoyl-ACP in the cytosol. Octanoyl-[acyl-carrier protein]:malonyl-CoA C-acyltransferase(decarboxylating, oxoacyl- and enoyl-reducing) (EC 2.3.1.86), encoded by QQR16101_1.
- H2O + Octanoyl-ACP -> H+ + ACP + octanoate in the cytosol. fatty-acyl-ACP hydrolase (EC 3.1.2.14), no gene assigned.
- H+ + NADPH + (2E)-Octenoyl-[acp] -> NADP + Octanoyl-ACP in the cytosol. Octanoyl-[acyl-carrier protein]:malonyl-CoA C-acyltransferase(decarboxylating, oxoacyl- and enoyl-reducing and thioester-hydrolysing) (EC 1.3.1.10, 1.3.1.104, 1.3.1.39), encoded by QQR16101_1 or QQR16975_1.
- HMA <-> H2O + (2E)-Tetradecenoyl-[acp] in the cytosol. (3R)-3-Hydroxypalmitoyl-[acyl-carrier-protein] hydro-lyase (EC 4.2.1.59, 4.2.1.58, 4.2.1.60, 4.2.1.61), encoded by QQR16101_1 or QQR18571_1.
- H+ + NADH + (2E)-Tetradecenoyl-[acp] -> NAD + Myristoyl-ACP in the cytosol. Tetradecanoyl-[acyl-carrier protein]:malonyl-CoA C-acyltransferase(decarboxylating, oxoacyl- and enoyl-reducing) (EC 2.3.1.86), encoded by QQR16101_1.
- H2O + Myristoyl-ACP -> H+ + ACP + Myristic acid in the cytosol. fatty-acyl-ACP hydrolase (EC 3.1.2.14), no gene assigned.
- H+ + NADPH + (2E)-Tetradecenoyl-[acp] -> NADP + Myristoyl-ACP in the cytosol. Tetradecanoyl-[acyl-carrier protein]:malonyl-CoA C-acyltransferase(decarboxylating, oxoacyl- and enoyl-reducing and thioester-hydrolysing) (EC 2.3.1.86, 2.3.1.85), encoded by QQR16101_1.
- H+ + NADPH + (2E)-Dodecenoyl-[acp] -> NADP + Dodecanoyl-ACP in the cytosol. Dodecanoyl-[acyl-carrier protein]: malonyl-CoA C-acyltransferase(decarboxylating, oxoacyl- and enoyl-reducing and thioester-hydrolysing) (EC 1.3.1.10, 1.3.1.104, 1.3.1.39), encoded by QQR16101_1 or QQR16975_1.
- H2O + Octadecanoyl-ACP -> H+ + ACP + ocdca in the cytosol. fatty-acyl-ACP hydrolase (EC 3.1.2.14), no gene assigned.
- H2O + Stearoyl-[acyl-carrier protein] -> H+ + ACP + ocdca in the cytosol. RXN-9548 (EC 3.1.2.14), no gene assigned.

Genes: QQR16101_1, QQR18571_1, QQR18857_1, QQR15662_1, QQR18813_1, QQR16975_1, QQR17467_1, QQR17729_1